One subsystem of AGORA2 Streptococcus pneumoniae G54, a genome-scale metabolic model of Streptococcus pneumoniae G54, version 2.01: 19 reactions and 21 genes.

1. 2-dehydro-3-deoxy-D-gluconate-6-phosphate, EC 4.1.2.14
   2-Dehydro-3-deoxy-D-gluconate 6-phosphate ⇌ Glyceraldehyde 3-phosphate + Pyruvate  (cytosol)
   Genes: 512566.5.301_1.peg

2. 2-Deoxy-D-ribose-5-phosphate acetaldehyde-lyase, EC 4.1.2.4
   2-deoxy-D-ribose 5-phosphate(2-) ⇌ Acetaldehyde + Glyceraldehyde 3-phosphate  (cytosol)
   Genes: g.1878.peg.2194

3. Transaldolase, EC 2.2.1.2
   Glyceraldehyde 3-phosphate + Sedoheptulose 7-phosphate ⇌ D-Erythrose 4-phosphate + D-Fructose 6-phosphate  (cytosol)
   Genes: 512566.5.250_41.peg

4. Sedoheptulose 1,7-bisphosphate D-glyceraldehyde-3-phosphate-lyase, EC 4.1.2.13
   Sedoheptulose 1,7-bisphosphate ⇌ Dihydroxyacetone phosphate + D-Erythrose 4-phosphate  (cytosol)
   Genes: g.1878.peg.1962

5. Transketolase, EC 2.2.1.1
   D-Erythrose 4-phosphate + D-xylulose 5-phosphate(2-) ⇌ D-Fructose 6-phosphate + Glyceraldehyde 3-phosphate  (cytosol)
   Genes: 512566.5.2005_42.peg or 512566.5.2115_43.peg or 512566.5.2116_44.peg

6. Transketolase, EC 2.2.1.1
   alpha-D-Ribose 5-phosphate + D-xylulose 5-phosphate(2-) ⇌ Glyceraldehyde 3-phosphate + Sedoheptulose 7-phosphate  (cytosol)
   Genes: 512566.5.2005_42.peg or 512566.5.2115_43.peg or 512566.5.2116_44.peg

7. ATPSedoheptulose 7-phosphate 1-phosphotransferase, EC 2.7.1.11
   ATP + Sedoheptulose 7-phosphate → ADP + H+ + Sedoheptulose 1,7-bisphosphate  (cytosol)
   Genes: g.1878.peg.2172

8. glucose 6-phosphate dehydrogenase
   D-Glucose 6-phosphate + NADP+ → 6-phospho-D-glucono-1,5-lactone + H+ + NADPH  (cytosol)
   Genes: 512566.5.peg.1196

9. 6-Phosphogluconolactonase, EC 3.1.1.31
   6-phospho-D-glucono-1,5-lactone + H2O → 6-Phospho-D-gluconate + H+  (cytosol)
   Genes: 512566.5.1492_32.peg

10. Phosphogluconate Dehydrogenase, EC 1.1.1.351, 1.1.1.44
   6-Phospho-D-gluconate + NADP+ → CO2 + NADPH + D-ribulose 5-phosphate(2-)  (cytosol)
   Genes: 512566.5.358_18.peg

11. Ribulose 5-Phosphate 3-Epimerase, EC 5.1.3.1
   D-ribulose 5-phosphate(2-) ⇌ D-xylulose 5-phosphate(2-)  (cytosol)
   Genes: g.1878.peg.1434 or g.1878.peg.1169

12. Ribose-5-Phosphate Isomerase, EC 5.3.1.6
   alpha-D-Ribose 5-phosphate ⇌ D-ribulose 5-phosphate(2-)  (cytosol)
   Genes: 512566.5.800_39.peg

13. Phosphopentomutase, EC 5.4.2.-, 5.4.2.2, 5.4.2.7
   alpha-D-Ribose 1-phosphate ⇌ alpha-D-Ribose 5-phosphate  (cytosol)
   Genes: g.1878.peg.2197

14. Phosphoribosylpyrophosphate Synthetase, EC 2.7.6.1
   ATP + alpha-D-Ribose 5-phosphate ⇌ AMP + H+ + 5-Phospho-alpha-D-ribose 1-diphosphate  (cytosol)
   Genes: g.1878.peg.1030 or g.1878.peg.94 or g.1878.peg.1559

15. D-Ribulokinase, EC 2.7.1.47
   ATP + D-ribulose → ADP + H+ + D-ribulose 5-phosphate(2-)  (cytosol)
   Genes: g.1878.peg.1912 or g.1878.peg.1941

16. L-ribulokinase (L-ribulose), EC 2.7.1.16
   ATP + L-Ribulose → ADP + H+ + L-Ribulose 5-phosphate  (cytosol)

17. Xylitol Dehydrogenase (D-Xyulose-Forming), EC 1.1.1.9
   NAD+ + xylitol ⇌ H+ + NADH + D-xylulose  (cytosol)
   Genes: g.1878.peg.822

18. Xylulokinase, EC 2.7.1.17
   ATP + D-xylulose → ADP + H+ + D-xylulose 5-phosphate(2-)  (cytosol)

19. 2-Deoxy-D-Ribose 1-Phosphate 1, 5-Phosphomutase Ec:5.4.2.7
   2-Deoxy-D-ribose 1-phosphate ⇌ 2-deoxy-D-ribose 5-phosphate(2-)  (cytosol)
   Genes: g.1878.peg.2197

Subsystem: Pentose phosphate pathway